Glycine, serine and threonine metabolism in Saccharomyces cerevisiae S288C
Subsystem of Results_151012_ethanol_0.25_iMM904_NADcorrected_1127_FTHFLm (tlawrence3/Tasmanian-Devil), a genome-scale metabolic model of Saccharomyces cerevisiae S288C. It holds 7 reactions and 6 genes.
The model file names no subsystems; reactions are grouped by the subsystem or pathway that their identifiers have in BiGG, VMH, KEGG or MetaCyc, so a group may be only a fragment of its pathway.

reaction | equation | compartment | EC | gene rule | PMID
R_GHMT2rm: Glycine hydroxymethyltransferase  reversible  mitochondrial | L_Serine + 5 6 7 8 Tetrahydrofolate <=> Glycine + H2O + 5 10 Methylenetetrahydrofolate | mitochondrion | 2.1.2.1 | SHM1 | -
R_ALASm: 5 aminolevulinate synthase | Glycine + H + Succinyl_CoA => 5 Amino 4 oxopentanoate + CO2 + Coenzyme_A | mitochondrion | 2.3.1.37 | HEM1 | -
R_GCC2am: Glycine cleavage complex  lipoamide   mitochondrial | Glycine + H + Lipoamide <=> S_aminomethyldihydrolipoamide + CO2 | mitochondrion | 1.4.4.2 | GCV1 and GCV2 and GCV3 and LPD1 | -
R_GCC2bim: Glycine cleavage system  lipoamide  irreversible  mitochondrial | S_aminomethyldihydrolipoamide + 5 6 7 8 Tetrahydrofolate => Dihydrolipoamide + 5 10 Methylenetetrahydrofolate + Ammonium | mitochondrion | 2.1.2.10 | GCV1 and GCV2 and GCV3 and LPD1 | -
R_GCCam: Glycine cleavage complex  lipoylprotein   mitochondrial | Glycine + H + Lipoylprotein <=> S_Aminomethyldihydrolipoylprotein + CO2 | mitochondrion | 1.4.4.2 | GCV1 and GCV2 and GCV3 and LPD1 | -
R_GCCbim: Glycine cleavage complex  lipoylprotein  irreversible  mitochondrial | S_Aminomethyldihydrolipoylprotein + 5 6 7 8 Tetrahydrofolate => Dihydrolipolprotein + 5 10 Methylenetetrahydrofolate + Ammonium | mitochondrion | 2.1.2.10 | GCV1 and GCV2 and GCV3 and LPD1 | -
R_GCCcm: Glycine cleavage complex  lipoylprotein   mitochondrial | Dihydrolipolprotein + NAD+ <=> H + Lipoylprotein + Nicotinamide adenine dinucleotide reduced | mitochondrion | 1.8.1.4 | GCV1 and GCV2 and GCV3 and LPD1 | -